Francisella_tularensis_subsp._novicida_U112_SEED_model (yw595/SEED): Mevalonate Branch of Isoprenoid Biosynthesis
Organism: Francisella tularensis subsp. novicida U112
9 reactions and 7 genes.

1. 1-Deoxy-D-xylulose-5-phosphate pyruvate-lyase (carboxylating), EC 2.2.1.7
   Pyruvate + H+ + Glyceraldehyde3-phosphate → CO2 + 1-deoxy-D-xylulose5-phosphate  (cytosol)
   Genes: peg.885

2. 1-Deoxy-D-xylulose-5-phosphate isomeroreductase, EC 1.1.1.267
   NADP + 2-C-methyl-D-erythritol4-phosphate ⇌ NADPH + H+ + 1-deoxy-D-xylulose5-phosphate  (cytosol)
   Genes: peg.1454

3. isopentenyl-diphosphate:NAD(P)+ oxidoreductase, EC 1.17.1.2
   NADPH + H+ + 1-Hydroxy-2-methyl-2-butenyl 4-diphosphate → H2O + NADP + Isopentenyldiphosphate  (cytosol)
   Genes: peg.348

4. di-trans,poly-cis-Decaprenyl-diphosphate:isopentenyl-diphosphate, EC 2.5.1.31
   7 Isopentenyldiphosphate + trans,trans,cis-Geranylgeranyl diphosphate → 7 PPi + Bactoprenyl diphosphate  (cytosol)
   Genes: peg.234

5. Farnesyl diphosphate:Isopentenyl diphosphate farnesyl transferase, EC 2.5.1.-
   Isopentenyldiphosphate + Farnesyldiphosphate → PPi + trans,trans,cis-Geranylgeranyl diphosphate  (cytosol)
   Genes: peg.234

6. dimethyallyl diphosphate:NADP+ oxidoreductase, EC 1.17.1.2
   NADPH + H+ + 1-Hydroxy-2-methyl-2-butenyl 4-diphosphate → H2O + NADP + DMAPP  (cytosol)
   Genes: peg.348

7. CTP: 2-C-Methyl-D-erythritol 4-phosphate cytidylyltransferase, EC 2.7.7.60
   CTP + 2-C-methyl-D-erythritol4-phosphate ⇌ PPi + 4--cytidine5-diphospho-2-C-methyl-D-erythritol  (cytosol)
   Genes: peg.614

8. ATP: 4-(Cytidine 5'-diphospho)-2-C-methyl-D-erythritol, EC 2.7.1.148
   ATP + 4--cytidine5-diphospho-2-C-methyl-D-erythritol ⇌ ADP + 2-phospho-4--cytidine5-diphospho-2-C-methyl-D-erythritol  (cytosol)
   Genes: peg.145

9. 2-Phospho-4-(cytidine 5'-diphospho)-2-C-methyl-D-erythritol, EC 4.6.1.12
   2-phospho-4--cytidine5-diphospho-2-C-methyl-D-erythritol ⇌ CMP + 2-C-methyl-D-erythritol2-4-cyclodiphosphate  (cytosol)
   Genes: peg.1099